AGORA2 Escherichia coli KTE202: Transport, periplasmatic (part 4 of 5)
Organism: Escherichia coli KTE202
1150 reactions.

687. Ketoprofen (2-(3-Benzoylphenyl)Propionic Acid) diffusion extracellular to periplasm
   Ketoprofen (2-(3-Benzoylphenyl)Propionic Acid) [extracellular space] <=> Ketoprofen (2-(3-Benzoylphenyl)Propionic Acid) [periplasm]

688. potassium diffusion extracellular to periplasm
   potassium [extracellular space] <=> potassium [periplasm]

689. potassium transport via uniport reversible (facilitated diffusion), periplasmatic
   potassium [periplasm] <=> potassium [cytosol]

690. potassium proton antiporter irreversible, periplasmatic
   H+ [periplasm] + potassium [cytosol] => H+ [cytosol] + potassium [periplasm]

691. Lactulose diffusion extracellular to periplasm
   Lactulose [extracellular space] <=> Lactulose [periplasm]

692. Lactulose transport via proton symport, periplasmatic
   H+ [periplasm] + Lactulose [periplasm] <=> H+ [cytosol] + Lactulose [cytosol]

693. D-lactate diffusion extracellular to periplasm
   D-lactate [extracellular space] <=> D-lactate [periplasm]

694. D-Lactate Transport via Proton Symport, periplasmatic
   H+ [periplasm] + D-lactate [periplasm] <=> H+ [cytosol] + D-lactate [cytosol]

695. L-lactate diffusion extracellular to periplasm
   L-lactate [extracellular space] <=> L-lactate [periplasm]

696. L-Lactate Reversible Transport via Proton Symport, periplasmatic
   H+ [periplasm] + L-lactate [periplasm] <=> H+ [cytosol] + L-lactate [cytosol]

697. Lactose diffusion extracellular to periplasm
   Lactose [extracellular space] <=> Lactose [periplasm]

698. lactose transport via ABC system (import), periplasmatic
   ATP [cytosol] + H2O [cytosol] + Lactose [periplasm] => ADP [cytosol] + H+ [cytosol] + Lactose [cytosol] + phosphate [cytosol]

699. Lactose transport via proton symport, periplasmatic
   H+ [periplasm] + Lactose [periplasm] <=> H+ [cytosol] + Lactose [cytosol]

700. L-cysteate(1-) diffusion extracellular to periplasm
   L-cysteate(1-) [extracellular space] <=> L-cysteate(1-) [periplasm]

701. L-cysteate transport via ABC system, periplasmatic
   L-cysteate(1-) [periplasm] + ATP [cytosol] + H2O [cytosol] => L-cysteate(1-) [cytosol] + ADP [cytosol] + H+ [cytosol] + phosphate [cytosol]

702. L-leucine diffusion extracellular to periplasm
   L-leucine [extracellular space] <=> L-leucine [periplasm]

703. L-leucine transport via ABC system, periplasmatic
   ATP [cytosol] + H2O [cytosol] + L-leucine [periplasm] => ADP [cytosol] + H+ [cytosol] + L-leucine [cytosol] + phosphate [cytosol]

704. L-leucine reversible transport via proton symport, periplasmatic
   H+ [periplasm] + L-leucine [periplasm] <=> H+ [cytosol] + L-leucine [cytosol]

705. beta-glucuronidase reaction product export Losartan-E3174/ losartan-M6, periplasmatic
   Losartan-E3174/ losartan-M6 [cytosol] => Losartan-E3174/ losartan-M6 [periplasm]

706. Losartan-E3174/ losartan-M6 diffusion extracellular to periplasm
   Losartan-E3174/ losartan-M6 [extracellular space] <=> Losartan-E3174/ losartan-M6 [periplasm]

707. Losartan-N1-glucuronide diffusion extracellular to periplasm
   Losartan-N1-glucuronide [extracellular space] <=> Losartan-N1-glucuronide [periplasm]

708. Glucuronate transport in via proton symport Losartan-N1-glucuronide, periplasmatic
   H+ [periplasm] + Losartan-N1-glucuronide [periplasm] => H+ [cytosol] + Losartan-N1-glucuronide [cytosol]

709. Losartan-M4 (glucuronide derivative) diffusion extracellular to periplasm
   Losartan-M4 (glucuronide derivative) [extracellular space] <=> Losartan-M4 (glucuronide derivative) [periplasm]

710. Glucuronate transport in via proton symport Losartan-M4 (glucuronide derivative), periplasmatic
   H+ [periplasm] + Losartan-M4 (glucuronide derivative) [periplasm] => H+ [cytosol] + Losartan-M4 (glucuronide derivative) [cytosol]

711. Losartan-N2-glucuronide / Losartan-M7 diffusion extracellular to periplasm
   Losartan-N2-glucuronide / Losartan-M7 [extracellular space] <=> Losartan-N2-glucuronide / Losartan-M7 [periplasm]

712. Glucuronate transport in via proton symport Losartan-N2-glucuronide / Losartan-M7, periplasmatic
   H+ [periplasm] + Losartan-N2-glucuronide / Losartan-M7 [periplasm] => H+ [cytosol] + Losartan-N2-glucuronide / Losartan-M7 [cytosol]

713. beta-glucuronidase reaction product export Losartan, periplasmatic
   Losartan [cytosol] => Losartan [periplasm]

714. Losartan diffusion extracellular to periplasm
   Losartan [extracellular space] <=> Losartan [periplasm]

715. Glycodeoxycholic Acid diffusion extracellular to periplasm
   Glycodeoxycholic Acid [extracellular space] <=> Glycodeoxycholic Acid [periplasm]

716. Maltohexaose diffusion extracellular to periplasm
   Maltohexaose [extracellular space] <=> Maltohexaose [periplasm]

717. maltohexaose transport via ABC system, periplasmatic
   ATP [cytosol] + H2O [cytosol] + Maltohexaose [periplasm] => ADP [cytosol] + H+ [cytosol] + Maltohexaose [cytosol] + phosphate [cytosol]

718. maltotriose diffusion extracellular to periplasm
   maltotriose [extracellular space] <=> maltotriose [periplasm]

719. Maltotriose transport via ABC system, periplasmatic, EC 3.6.3
   ATP [cytosol] + H2O [cytosol] + maltotriose [periplasm] => ADP [cytosol] + H+ [cytosol] + maltotriose [cytosol] + phosphate [cytosol]

720. Maltose diffusion extracellular to periplasm
   Maltose [extracellular space] <=> Maltose [periplasm]

721. maltose transport via ABC system, periplasmatic, EC 3.6.3.19
   ATP [cytosol] + H2O [cytosol] + Maltose [periplasm] => ADP [cytosol] + H+ [cytosol] + Maltose [cytosol] + phosphate [cytosol]

722. maltose transport via PEP:Pyr PTS, periplasmatic
   Maltose [periplasm] + Phosphoenolpyruvate [cytosol] => Maltose 6-phosphate [cytosol] + Pyruvate [cytosol]

723. (S)-malate(2-) diffusion extracellular to periplasm
   L-malate [extracellular space] <=> L-malate [periplasm]

724. Malate transport via proton symport (2 H), periplasmatic
   2 H+ [periplasm] + L-malate [periplasm] => 2 H+ [cytosol] + L-malate [cytosol]

725. L-malate reversible transport via proton symport, periplasmatic
   H+ [periplasm] + L-malate [periplasm] <=> H+ [cytosol] + L-malate [cytosol]

726. D-Mannose 6-phosphate diffusion extracellular to periplasm
   D-Mannose 6-phosphate [extracellular space] <=> D-Mannose 6-phosphate [periplasm]

727. Mannose-6-phosphate transport via phosphate antiport, periplasmatic
   D-Mannose 6-phosphate [periplasm] + 2 phosphate [cytosol] => D-Mannose 6-phosphate [cytosol] + 2 phosphate [periplasm]

728. mannotriose (beta-1,4) diffusion extracellular to periplasm
   mannotriose (beta-1,4) [extracellular space] <=> mannotriose (beta-1,4) [periplasm]

729. mannotriose transport via ABC transporter, periplasmatic
   ATP [cytosol] + H2O [cytosol] + mannotriose (beta-1,4) [periplasm] => ADP [cytosol] + H+ [cytosol] + mannotriose (beta-1,4) [cytosol] + phosphate [cytosol]

730. D-Mannose diffusion extracellular to periplasm
   D-Mannose [extracellular space] <=> D-Mannose [periplasm]

731. mannose transport via ABC transporter, periplasmatic
   ATP [cytosol] + H2O [cytosol] + D-Mannose [periplasm] => ADP [cytosol] + H+ [cytosol] + D-Mannose [cytosol] + phosphate [cytosol]

732. D-mannose transport via PEP:Pyr PTS, periplasmatic
   D-Mannose [periplasm] + Phosphoenolpyruvate [cytosol] => D-Mannose 6-phosphate [cytosol] + Pyruvate [cytosol]

733. Midazolam-Glucuronide diffusion extracellular to periplasm
   Midazolam-Glucuronide [extracellular space] <=> Midazolam-Glucuronide [periplasm]

734. Glucuronate transport in via proton symport Midazolam-glucuronide, periplasmatic
   H+ [periplasm] + Midazolam-Glucuronide [periplasm] => H+ [cytosol] + Midazolam-Glucuronide [cytosol]

735. Midazolam Glucuronide diffusion extracellular to periplasm
   Midazolam Glucuronide [extracellular space] <=> Midazolam Glucuronide [periplasm]

736. Glucuronate transport in via proton symport Midazolam Glucuronide, periplasmatic
   H+ [periplasm] + Midazolam Glucuronide [periplasm] => H+ [cytosol] + Midazolam Glucuronide [cytosol]

737. beta-glucuronidase reaction product export Midazolam, periplasmatic
   Midazolam [cytosol] => Midazolam [periplasm]

738. Midazolam diffusion extracellular to periplasm
   Midazolam [extracellular space] <=> Midazolam [periplasm]

739. Melibiose diffusion extracellular to periplasm
   Melibiose [extracellular space] <=> Melibiose [periplasm]

740. Melibiose transport in via symport, reversible, periplasmatic
   H+ [periplasm] + Melibiose [periplasm] <=> H+ [cytosol] + Melibiose [cytosol]

741. methanol diffusion extracellular to periplasm
   methanol [extracellular space] <=> methanol [periplasm]

742. Methanol Diffusion, periplasmatic
   methanol [periplasm] <=> methanol [cytosol]

743. L-methionyl-L-alanine diffusion extracellular to periplasm
   L-methionyl-L-alanine [extracellular space] <=> L-methionyl-L-alanine [periplasm]

744. L-methionyl-L-alanine transport via ABC system, periplasmatic
   ATP [cytosol] + H2O [cytosol] + L-methionyl-L-alanine [periplasm] => ADP [cytosol] + H+ [cytosol] + L-methionyl-L-alanine [cytosol] + phosphate [cytosol]

745. L-methionine-R-sulfoxide diffusion extracellular to periplasm
   L-methionine-R-sulfoxide [extracellular space] <=> L-methionine-R-sulfoxide [periplasm]

746. L-methionine R-oxide transport via ABC system, periplasmatic
   ATP [cytosol] + H2O [cytosol] + L-methionine-R-sulfoxide [periplasm] => ADP [cytosol] + H+ [cytosol] + L-methionine-R-sulfoxide [cytosol] + phosphate [cytosol]

747. L-Methionine Sulfoxide diffusion extracellular to periplasm
   L-Methionine Sulfoxide [extracellular space] <=> L-Methionine Sulfoxide [periplasm]

748. L-methionine S-oxide transport via ABC system, periplasmatic
   ATP [cytosol] + H2O [cytosol] + L-Methionine Sulfoxide [periplasm] => ADP [cytosol] + H+ [cytosol] + L-Methionine Sulfoxide [cytosol] + phosphate [cytosol]

749. D-Methionine diffusion extracellular to periplasm
   D-Methionine [extracellular space] <=> D-Methionine [periplasm]

750. D-methionine transport via ABC system, periplasmatic
   ATP [cytosol] + H2O [cytosol] + D-Methionine [periplasm] => ADP [cytosol] + H+ [cytosol] + D-Methionine [cytosol] + phosphate [cytosol]

751. L-methionine diffusion extracellular to periplasm
   L-methionine [extracellular space] <=> L-methionine [periplasm]

752. L-methionine transport via ABC system, periplasmatic
   ATP [cytosol] + H2O [cytosol] + L-methionine [periplasm] => ADP [cytosol] + H+ [cytosol] + L-methionine [cytosol] + phosphate [cytosol]

753. magnesium diffusion extracellular to periplasm
   magnesium [extracellular space] <=> magnesium [periplasm]

754. magnesium transport via ABC system, periplasmatic
   ATP [cytosol] + H2O [cytosol] + magnesium [periplasm] => ADP [cytosol] + H+ [cytosol] + magnesium [cytosol] + phosphate [cytosol]

755. magnesium transport in/out via permease (no H+), periplasmatic
   magnesium [cytosol] <=> magnesium [periplasm]

756. Misonidazole Glucuronide diffusion extracellular to periplasm
   Misonidazole Glucuronide [extracellular space] <=> Misonidazole Glucuronide [periplasm]

757. Glucuronate transport in via proton symport Misonidazole Glucuronide, periplasmatic
   H+ [periplasm] + Misonidazole Glucuronide [periplasm] => H+ [cytosol] + Misonidazole Glucuronide [cytosol]

758. beta-glucuronidase reaction product export Misonidazole, periplasmatic
   Misonidazole [cytosol] => Misonidazole [periplasm]

759. Misonidazole diffusion extracellular to periplasm
   Misonidazole [extracellular space] <=> Misonidazole [periplasm]

760. Menaquinone Secretion/ Uptake (Menaquinone 8), periplasmatic
   Menaquinone 8 [cytosol] <=> Menaquinone 8 [periplasm]

761. Menaquinone 8 diffusion extracellular to periplasm
   Menaquinone 8 [extracellular space] <=> Menaquinone 8 [periplasm]

762. Mn2+ diffusion extracellular to periplasm
   Mn2+ [extracellular space] <=> Mn2+ [periplasm]

763. manganese transport via ABC system, periplasmatic
   ATP [cytosol] + H2O [cytosol] + Mn2+ [periplasm] => ADP [cytosol] + H+ [cytosol] + Mn2+ [cytosol] + phosphate [cytosol]

764. manganese transport in via proton symport, periplasmatic
   H+ [periplasm] + Mn2+ [periplasm] => H+ [cytosol] + Mn2+ [cytosol]

765. D-Mannitol diffusion extracellular to periplasm
   D-Mannitol [extracellular space] <=> D-Mannitol [periplasm]

766. mannitol transport via PEP:Pyr PTS, periplasmatic
   D-Mannitol [periplasm] + Phosphoenolpyruvate [cytosol] => D-Mannitol 1-phosphate [cytosol] + Pyruvate [cytosol]

767. 3-(n-Morpholino)Propanesulfonic Acid diffusion extracellular to periplasm
   3-(n-Morpholino)Propanesulfonic Acid [extracellular space] <=> 3-(n-Morpholino)Propanesulfonic Acid [periplasm]

768. MOPS transport via ABC system, periplasmatic
   ATP [cytosol] + H2O [cytosol] + 3-(n-Morpholino)Propanesulfonic Acid [periplasm] => ADP [cytosol] + H+ [cytosol] + 3-(n-Morpholino)Propanesulfonic Acid [cytosol] + phosphate [cytosol]

769. Menaquinone 7 secretion, periplasmatic
   Menaquinone 7 [cytosol] => Menaquinone 7 [periplasm]

770. Menaquinone 7 diffusion extracellular to periplasm
   Menaquinone 7 [extracellular space] <=> Menaquinone 7 [periplasm]

771. Morphine 3-Glucuronide diffusion extracellular to periplasm
   Morphine 3-Glucuronide [extracellular space] <=> Morphine 3-Glucuronide [periplasm]

772. Glucuronate transport in via proton symport Morphine 3-Glucuronide, periplasmatic
   H+ [periplasm] + Morphine 3-Glucuronide [periplasm] => H+ [cytosol] + Morphine 3-Glucuronide [cytosol]

773. Morphine 6-Glucuronide diffusion extracellular to periplasm
   Morphine 6-Glucuronide [extracellular space] <=> Morphine 6-Glucuronide [periplasm]

774. Glucuronate transport in via proton symport Morphine 6-Glucuronide, periplasmatic
   H+ [periplasm] + Morphine 6-Glucuronide [periplasm] => H+ [cytosol] + Morphine 6-Glucuronide [cytosol]

775. beta-glucuronidase reaction product export Morphine, periplasmatic
   Morphine [cytosol] => Morphine [periplasm]

776. Morphine diffusion extracellular to periplasm
   Morphine [extracellular space] <=> Morphine [periplasm]

777. methanesulfonate diffusion extracellular to periplasm
   methanesulfonate [extracellular space] <=> methanesulfonate [periplasm]

778. methanesulfonate transport via ABC system (periplasm), periplasmatic
   ATP [cytosol] + H2O [cytosol] + methanesulfonate [periplasm] => ADP [cytosol] + H+ [cytosol] + methanesulfonate [cytosol] + phosphate [cytosol]

779. Transport of Thf, Extracellular , periplasmatic
   5-Methyltetrahydrofolate [cytosol] => 5-Methyltetrahydrofolate [periplasm]

780. Metronidazole Beta-D-Glucuronide diffusion extracellular to periplasm
   Metronidazole Beta-D-Glucuronide [extracellular space] <=> Metronidazole Beta-D-Glucuronide [periplasm]

781. Glucuronate transport in via proton symport Metronidazole Beta-D-Glucuronide, periplasmatic
   H+ [periplasm] + Metronidazole Beta-D-Glucuronide [periplasm] => H+ [cytosol] + Metronidazole Beta-D-Glucuronide [cytosol]

782. beta-glucuronidase reaction product export Metronidazole, periplasmatic
   Metronidazole [cytosol] => Metronidazole [periplasm]

783. Metronidazole diffusion extracellular to periplasm
   Metronidazole [extracellular space] <=> Metronidazole [periplasm]

784. Sodium diffusion extracellular to periplasm
   Sodium [extracellular space] <=> Sodium [periplasm]

785. Nicotinic acid transport by proton symport reversible, periplasmatic
   H+ [cytosol] + Nicotinate [cytosol] <=> H+ [periplasm] + Nicotinate [periplasm]

786. Nicotinate diffusion extracellular to periplasm
   Nicotinate [extracellular space] <=> Nicotinate [periplasm]

787. Sodium Proton Antiporter (H:Na Is 1:1), periplasmatic
   H+ [periplasm] + Sodium [cytosol] <=> H+ [cytosol] + Sodium [periplasm]

788. Nicotinamide transport by proton symport reversible, periplasmatic
   H+ [cytosol] + Nicotinamide [cytosol] <=> H+ [periplasm] + Nicotinamide [periplasm]

789. Nicotinamide diffusion extracellular to periplasm
   Nicotinamide [extracellular space] <=> Nicotinamide [periplasm]

790. Nitrosochloramphenicol diffusion extracellular to periplasm
   Nitrosochloramphenicol [extracellular space] <=> Nitrosochloramphenicol [periplasm]

791. Transport of Ammonium ion, periplasmatic
   Ammonium [periplasm] <=> Ammonium [cytosol]

792. Ammonium diffusion extracellular to periplasm
   Ammonium [extracellular space] <=> Ammonium [periplasm]

793. NMN diffusion extracellular to periplasm
   NMN [extracellular space] <=> NMN [periplasm]

794. NMN permease, periplasmatic
   NMN [periplasm] => NMN [cytosol]

795. Nitrite diffusion extracellular to periplasm
   Nitrite [extracellular space] <=> Nitrite [periplasm]

796. nitrite transport in via proton symport, irreversible, periplasmatic
   H+ [periplasm] + Nitrite [periplasm] => H+ [cytosol] + Nitrite [cytosol]

797. nitrate transport in via nitrite antiport, periplasmatic
   Nitrite [cytosol] + Nitrate [periplasm] => Nitrite [periplasm] + Nitrate [cytosol]

798. Nitrate diffusion extracellular to periplasm
   Nitrate [extracellular space] <=> Nitrate [periplasm]

799. nitrate transport via ABC system, periplasmatic, EC 3.6.3.26
   ATP [cytosol] + H2O [cytosol] + Nitrate [periplasm] => ADP [cytosol] + H+ [cytosol] + Nitrate [cytosol] + phosphate [cytosol]

800. nitrate transport in via proton symport, periplasmatic
   H+ [periplasm] + Nitrate [periplasm] => H+ [cytosol] + Nitrate [cytosol]

801. Nisoldipine (M5) Glucuronide diffusion extracellular to periplasm
   Nisoldipine (M5) Glucuronide [extracellular space] <=> Nisoldipine (M5) Glucuronide [periplasm]

802. Glucuronate transport in via proton symport Nisoldipine (M5) Glucuronide, periplasmatic
   H+ [periplasm] + Nisoldipine (M5) Glucuronide [periplasm] => H+ [cytosol] + Nisoldipine (M5) Glucuronide [cytosol]

803. beta-glucuronidase reaction product export Nisoldipine (M5), periplasmatic
   Nisoldipine (M5) [cytosol] => Nisoldipine (M5) [periplasm]

804. Nisoldipine (M5) diffusion extracellular to periplasm
   Nisoldipine (M5) [extracellular space] <=> Nisoldipine (M5) [periplasm]

805. Norverapamil Glucuronide diffusion extracellular to periplasm
   Norverapamil Glucuronide [extracellular space] <=> Norverapamil Glucuronide [periplasm]

806. Glucuronate transport in via proton symport Norverapamil Glucuronide, periplasmatic
   H+ [periplasm] + Norverapamil Glucuronide [periplasm] => H+ [cytosol] + Norverapamil Glucuronide [cytosol]

807. Norverapamil diffusion extracellular to periplasm
   Norverapamil [extracellular space] <=> Norverapamil [periplasm]

808. Nitrazepam, Benzalin, Neozepam diffusion extracellular to periplasm
   Nitrazepam, Benzalin, Neozepam [extracellular space] <=> Nitrazepam, Benzalin, Neozepam [periplasm]

809. N-Hydroxylated Phenacetin Glucuronide diffusion extracellular to periplasm
   N-Hydroxylated Phenacetin Glucuronide [extracellular space] <=> N-Hydroxylated Phenacetin Glucuronide [periplasm]

810. Glucuronate transport in via proton symport N-Hydroxylated Phenacetin Glucuronide, periplasmatic
   N-Hydroxylated Phenacetin Glucuronide [periplasm] + H+ [periplasm] => N-Hydroxylated Phenacetin Glucuronide [cytosol] + H+ [cytosol]

811. beta-glucuronidase reaction product export N-Hydroxylated Phenacetin, periplasmatic
   N-Hydroxylated Phenacetin [cytosol] => N-Hydroxylated Phenacetin [periplasm]

812. N-Hydroxylated Phenacetin diffusion extracellular to periplasm
   N-Hydroxylated Phenacetin [extracellular space] <=> N-Hydroxylated Phenacetin [periplasm]

813. O2 transport in via diffusion, periplasmatic
   O2 [periplasm] => O2 [cytosol]

814. O2 diffusion extracellular to periplasm
   O2 [extracellular space] <=> O2 [periplasm]

815. octadecanoate (n-C18:0) diffusion extracellular to periplasm
   octadecanoate (n-C18:0) [extracellular space] <=> octadecanoate (n-C18:0) [periplasm]

816. Octadecanoate transport via proton symport, periplasmatic
   H+ [periplasm] + octadecanoate (n-C18:0) [periplasm] => H+ [cytosol] + octadecanoate (n-C18:0) [cytosol]

817. O-Desmethylepigalantamine Glucuronide diffusion extracellular to periplasm
   O-Desmethylepigalantamine Glucuronide [extracellular space] <=> O-Desmethylepigalantamine Glucuronide [periplasm]

818. Glucuronate transport in via proton symport O-Desmethylepigalantamine Glucuronide, periplasmatic
   H+ [periplasm] + O-Desmethylepigalantamine Glucuronide [periplasm] => H+ [cytosol] + O-Desmethylepigalantamine Glucuronide [cytosol]

819. beta-glucuronidase reaction product export O-Desmethylepigalantamine, periplasmatic
   O-Desmethylepigalantamine [cytosol] => O-Desmethylepigalantamine [periplasm]

820. O-Desmethylepigalantamine diffusion extracellular to periplasm
   O-Desmethylepigalantamine [extracellular space] <=> O-Desmethylepigalantamine [periplasm]

821. O-Desmethylgalantamine Glucuronide diffusion extracellular to periplasm
   O-Desmethylgalantamine Glucuronide [extracellular space] <=> O-Desmethylgalantamine Glucuronide [periplasm]

822. Glucuronate transport in via proton symport O-Desmethylgalantamine Glucuronide, periplasmatic
   H+ [periplasm] + O-Desmethylgalantamine Glucuronide [periplasm] => H+ [cytosol] + O-Desmethylgalantamine Glucuronide [cytosol]

823. beta-glucuronidase reaction product export O-Desmethylgalantamine, periplasmatic
   O-Desmethylgalantamine [cytosol] => O-Desmethylgalantamine [periplasm]

824. O-Desmethylgalantamine diffusion extracellular to periplasm
   O-Desmethylgalantamine [extracellular space] <=> O-Desmethylgalantamine [periplasm]

825. Etravarine Monohydroxylated Glucuronide (M7) diffusion extracellular to periplasm
   Etravarine Monohydroxylated Glucuronide (M7) [extracellular space] <=> Etravarine Monohydroxylated Glucuronide (M7) [periplasm]

826. Glucuronate transport in via proton symport Etravarine Monohydroxylated Glucuronide (M7), periplasmatic
   H+ [periplasm] + Etravarine Monohydroxylated Glucuronide (M7) [periplasm] => H+ [cytosol] + Etravarine Monohydroxylated Glucuronide (M7) [cytosol]

827. beta-glucuronidase reaction product export Etravarine Monohydroxylated (M1  M2  M3), periplasmatic
   Etravarine Monohydroxylated (M1, M2, M3) [cytosol] => Etravarine Monohydroxylated (M1, M2, M3) [periplasm]

828. Etravarine Monohydroxylated (M1, M2, M3) diffusion extracellular to periplasm
   Etravarine Monohydroxylated (M1, M2, M3) [extracellular space] <=> Etravarine Monohydroxylated (M1, M2, M3) [periplasm]

829. Phenobarbital O-Glucuronide diffusion extracellular to periplasm
   Phenobarbital O-Glucuronide [extracellular space] <=> Phenobarbital O-Glucuronide [periplasm]

830. Glucuronate transport in via proton symport Phenobarbital O-Glucuronide, periplasmatic
   H+ [periplasm] + Phenobarbital O-Glucuronide [periplasm] => H+ [cytosol] + Phenobarbital O-Glucuronide [cytosol]

831. beta-glucuronidase reaction product export P-Hydroxyphenobarbital, periplasmatic
   P-Hydroxyphenobarbital [cytosol] => P-Hydroxyphenobarbital [periplasm]

832. P-Hydroxyphenobarbital diffusion extracellular to periplasm
   P-Hydroxyphenobarbital [extracellular space] <=> P-Hydroxyphenobarbital [periplasm]

833. Oxalate secretion by diffusion, periplasmatic
   oxalate(2-) [cytosol] => oxalate(2-) [periplasm]

834. oxalate(2-) diffusion extracellular to periplasm
   oxalate(2-) [extracellular space] <=> oxalate(2-) [periplasm]

835. phenylacetate diffusion extracellular to periplasm
   phenylacetate [extracellular space] <=> phenylacetate [periplasm]

836. phenylacetate transport in via proton symporter, periplasmatic
   H+ [periplasm] + phenylacetate [periplasm] <=> H+ [cytosol] + phenylacetate [cytosol]

837. Lead diffusion extracellular to periplasm
   Lead [extracellular space] <=> Lead [periplasm]

838. Lead (Pb+2) ABC transporter, periplasmatic
   ATP [cytosol] + H2O [cytosol] + Lead [cytosol] => ADP [cytosol] + H+ [cytosol] + Lead [periplasm] + phosphate [cytosol]

839. p-Cresol diffusion extracellular to periplasm
   p-Cresol [extracellular space] <=> p-Cresol [periplasm]

840. p-cresol transport via proton symport, periplasmatic
   H+ [periplasm] + p-Cresol [periplasm] <=> H+ [cytosol] + p-Cresol [cytosol]

841. Protoheme diffusion extracellular to periplasm
   Protoheme [extracellular space] <=> Protoheme [periplasm]

842. Heme transport via ABC system, periplasmatic
   ATP [cytosol] + H2O [cytosol] + Protoheme [periplasm] => ADP [cytosol] + H+ [cytosol] + Protoheme [cytosol] + phosphate [cytosol]

843. L-phenylalanine diffusion extracellular to periplasm
   L-phenylalanine [extracellular space] <=> L-phenylalanine [periplasm]

844. L-phenylalanine transport via proton symport, periplasmatic
   H+ [periplasm] + L-phenylalanine [periplasm] => H+ [cytosol] + L-phenylalanine [cytosol]

845. Transport of L-Phenylalanine  via Diffusion, periplasmatic
   L-phenylalanine [periplasm] <=> L-phenylalanine [cytosol]

846. 3-(3-Hydroxyphenyl)Propionate Glucuronide diffusion extracellular to periplasm
   3-(3-Hydroxyphenyl)Propionate Glucuronide [extracellular space] <=> 3-(3-Hydroxyphenyl)Propionate Glucuronide [periplasm]

847. Glucuronate transport in via proton symport 3-(3-Hydroxyphenyl)Propionate Glucuronide, periplasmatic
   H+ [periplasm] + 3-(3-Hydroxyphenyl)Propionate Glucuronide [periplasm] => H+ [cytosol] + 3-(3-Hydroxyphenyl)Propionate Glucuronide [cytosol]

848. beta-glucuronidase reaction product export 3-(3-hydroxyphenyl)propionate, periplasmatic
   p-hydroxyphenylpropionic acid [cytosol] => p-hydroxyphenylpropionic acid [periplasm]

849. p-hydroxyphenylpropionic acid diffusion extracellular to periplasm
   p-hydroxyphenylpropionic acid [extracellular space] <=> p-hydroxyphenylpropionic acid [periplasm]

850. Phenacetin Glucuronide diffusion extracellular to periplasm
   Phenacetin Glucuronide [extracellular space] <=> Phenacetin Glucuronide [periplasm]

851. Glucuronate transport in via proton symport Phenacetin Glucuronide, periplasmatic
   H+ [periplasm] + Phenacetin Glucuronide [periplasm] => H+ [cytosol] + Phenacetin Glucuronide [cytosol]

852. Pimelate diffusion extracellular to periplasm
   Pimelate [extracellular space] <=> Pimelate [periplasm]

853. pimelate transport via diffusion, reversible, periplasmatic
   Pimelate [periplasm] <=> Pimelate [cytosol]

854. phosphate transport via ABC system, periplasmatic
   ATP [cytosol] + H2O [cytosol] + phosphate [periplasm] => ADP [cytosol] + H+ [cytosol] + 2 phosphate [cytosol]

855. PIt6b irreversible, periplasmatic
   H+ [periplasm] + phosphate [periplasm] => H+ [cytosol] + phosphate [cytosol]

856. PIt7ir, periplasmatic
   3 Sodium [periplasm] + phosphate [periplasm] => 3 Sodium [cytosol] + phosphate [cytosol]

857. hydrogenphosphate diffusion extracellular to periplasm
   phosphate [extracellular space] <=> phosphate [periplasm]

858. (R)-Pantothenate diffusion extracellular to periplasm
   (R)-Pantothenate [extracellular space] <=> (R)-Pantothenate [periplasm]

859. Pantothenate sodium symporter, periplasmatic
   Sodium [periplasm] + (R)-Pantothenate [periplasm] => Sodium [cytosol] + (R)-Pantothenate [cytosol]

860. Propionate transport via proton symport reversible, periplasmatic
   H+ [cytosol] + Propionate [cytosol] <=> H+ [periplasm] + Propionate [periplasm]

861. propionate diffusion extracellular to periplasm
   Propionate [extracellular space] <=> Propionate [periplasm]

862. Diphosphate exporter, periplasmatic
   Diphosphate [cytosol] => Diphosphate [periplasm]

863. Diphosphate diffusion extracellular to periplasm
   Diphosphate [extracellular space] <=> Diphosphate [periplasm]

864. Phenylpropanoate diffusion extracellular to periplasm
   Phenylpropanoate [extracellular space] <=> Phenylpropanoate [periplasm]

865. 3-phenylpropionate transport via proton symport, reversible, periplasmatic
   H+ [periplasm] + Phenylpropanoate [periplasm] <=> H+ [cytosol] + Phenylpropanoate [cytosol]

866. Probenecid Acyl Beta-D-Glucuronide diffusion extracellular to periplasm
   Probenecid Acyl Beta-D-Glucuronide [extracellular space] <=> Probenecid Acyl Beta-D-Glucuronide [periplasm]

867. Glucuronate transport in via proton symport Probenecid Acyl Beta-D-Glucuronide, periplasmatic
   H+ [periplasm] + Probenecid Acyl Beta-D-Glucuronide [periplasm] => H+ [cytosol] + Probenecid Acyl Beta-D-Glucuronide [cytosol]

868. beta-glucuronidase reaction product export Probenecid, periplasmatic
   Probenecid [cytosol] => Probenecid [periplasm]

869. Probenecid diffusion extracellular to periplasm
   Probenecid [extracellular space] <=> Probenecid [periplasm]

870. Prontosil Glucuronide diffusion extracellular to periplasm
   Prontosil Glucuronide [extracellular space] <=> Prontosil Glucuronide [periplasm]

871. Glucuronate transport in via proton symport Prontosil Glucuronide, periplasmatic
   H+ [periplasm] + Prontosil Glucuronide [periplasm] => H+ [cytosol] + Prontosil Glucuronide [cytosol]

872. beta-glucuronidase reaction product export Prontosil, periplasmatic
   Prontosil [cytosol] => Prontosil [periplasm]

873. Prontosil diffusion extracellular to periplasm
   Prontosil [extracellular space] <=> Prontosil [periplasm]

874. Propranolol Glucuronide diffusion extracellular to periplasm
   Propranolol Glucuronide [extracellular space] <=> Propranolol Glucuronide [periplasm]

875. Glucuronate transport in via proton symport Propranolol Glucuronide, periplasmatic
   H+ [periplasm] + Propranolol Glucuronide [periplasm] => H+ [cytosol] + Propranolol Glucuronide [cytosol]

876. beta-glucuronidase reaction product export Propranolol, periplasmatic
   Propranolol [cytosol] => Propranolol [periplasm]

877. Propranolol diffusion extracellular to periplasm
   Propranolol [extracellular space] <=> Propranolol [periplasm]

878. L-proline diffusion extracellular to periplasm
   L-proline [extracellular space] <=> L-proline [periplasm]

879. Transport of Proline via Pat4, periplasmatic
   L-proline [periplasm] <=> L-proline [cytosol]

880. L-proline transport via ABC system, periplasmatic
   ATP [cytosol] + H2O [cytosol] + L-proline [periplasm] => ADP [cytosol] + H+ [cytosol] + phosphate [cytosol] + L-proline [cytosol]

881. L proline transport in via proton symport, periplasmatic
   H+ [periplasm] + L-proline [periplasm] => H+ [cytosol] + L-proline [cytosol]

882. Na+/Proline-L Symporter, periplasmatic
   Sodium [periplasm] + L-proline [periplasm] => Sodium [cytosol] + L-proline [cytosol]

883. Paroxetine Mii Glucuronide diffusion extracellular to periplasm
   Paroxetine Mii Glucuronide [extracellular space] <=> Paroxetine Mii Glucuronide [periplasm]

884. Glucuronate transport in via proton symport Paroxetine Mii Glucuronide, periplasmatic
   H+ [periplasm] + Paroxetine Mii Glucuronide [periplasm] => H+ [cytosol] + Paroxetine Mii Glucuronide [cytosol]

885. beta-glucuronidase reaction product export Paroxetine Mii, periplasmatic
   Paroxetine Mii [cytosol] => Paroxetine Mii [periplasm]

886. Paroxetine Mii diffusion extracellular to periplasm
   Paroxetine Mii [extracellular space] <=> Paroxetine Mii [periplasm]

887. Paroxetine Mi Glucuronide diffusion extracellular to periplasm
   Paroxetine Mi Glucuronide [extracellular space] <=> Paroxetine Mi Glucuronide [periplasm]

888. Glucuronate transport in via proton symport Paroxetine Mi Glucuronide, periplasmatic
   H+ [periplasm] + Paroxetine Mi Glucuronide [periplasm] => H+ [cytosol] + Paroxetine Mi Glucuronide [cytosol]

889. beta-glucuronidase reaction product export Paroxetine Mi, periplasmatic
   Paroxetine Mi [cytosol] => Paroxetine Mi [periplasm]

890. Paroxetine Mi diffusion extracellular to periplasm
   Paroxetine Mi [extracellular space] <=> Paroxetine Mi [periplasm]

891. Putrescine diffusion extracellular to periplasm
   Putrescine [extracellular space] <=> Putrescine [periplasm]

892. Putrescine-ABC transport, periplasmatic, EC 3.6.3.31
   ATP [cytosol] + H2O [cytosol] + Putrescine [periplasm] => ADP [cytosol] + H+ [cytosol] + phosphate [cytosol] + Putrescine [cytosol]

893. putrescine excretion (cytosol to extracellular), periplasmatic
   Putrescine [cytosol] => Putrescine [periplasm]

894. pitavastatin-glucuronide diffusion extracellular to periplasm
   pitavastatin-glucuronide [extracellular space] <=> pitavastatin-glucuronide [periplasm]

895. Glucuronate transport in via proton symport pitavastatin-glucuronide, periplasmatic
   H+ [periplasm] + pitavastatin-glucuronide [periplasm] => H+ [cytosol] + pitavastatin-glucuronide [cytosol]

896. beta-glucuronidase reaction product export pitavastatin, periplasmatic
   pitavastatin [cytosol] => pitavastatin [periplasm]

897. pitavastatin diffusion extracellular to periplasm
   pitavastatin [extracellular space] <=> pitavastatin [periplasm]

898. pravastatin glucuronide diffusion extracellular to periplasm
   pravastatin glucuronide [extracellular space] <=> pravastatin glucuronide [periplasm]

899. Glucuronate transport in via proton symport pravastatin glucuronide, periplasmatic
   H+ [periplasm] + pravastatin glucuronide [periplasm] => H+ [cytosol] + pravastatin glucuronide [cytosol]

900. beta-glucuronidase reaction product export pravastatin, periplasmatic
   pravastatin [cytosol] => pravastatin [periplasm]

901. pravastatin diffusion extracellular to periplasm
   pravastatin [extracellular space] <=> pravastatin [periplasm]

902. Pyridoxamine diffusion extracellular to periplasm
   Pyridoxamine [extracellular space] <=> Pyridoxamine [periplasm]

903. Pyridoxamine transport via ECF transporter, periplasmatic
   ATP [cytosol] + H2O [cytosol] + Pyridoxamine [periplasm] => ADP [cytosol] + H+ [cytosol] + phosphate [cytosol] + Pyridoxamine [cytosol]

904. Pyridoxine diffusion extracellular to periplasm
   Pyridoxine [extracellular space] <=> Pyridoxine [periplasm]

905. Pyridoxine transport via ECF transporter, periplasmatic
   ATP [cytosol] + H2O [cytosol] + Pyridoxine [periplasm] => ADP [cytosol] + H+ [cytosol] + phosphate [cytosol] + Pyridoxine [cytosol]

906. Pyridoxal diffusion extracellular to periplasm
   Pyridoxal [extracellular space] <=> Pyridoxal [periplasm]

907. Pyridoxal transport via ECF transporter, periplasmatic
   ATP [cytosol] + H2O [cytosol] + Pyridoxal [periplasm] => ADP [cytosol] + H+ [cytosol] + phosphate [cytosol] + Pyridoxal [cytosol]

908. Lactam N-Glucuronide Of R406 diffusion extracellular to periplasm
   Lactam N-Glucuronide Of R406 [extracellular space] <=> Lactam N-Glucuronide Of R406 [periplasm]

909. Glucuronate transport in via proton symport Lactam N-Glucuronide Of R406, periplasmatic
   H+ [periplasm] + Lactam N-Glucuronide Of R406 [periplasm] => H+ [cytosol] + Lactam N-Glucuronide Of R406 [cytosol]

910. beta-glucuronidase reaction product export R406, periplasmatic
   R406 [cytosol] => R406 [periplasm]

911. R406 diffusion extracellular to periplasm
   R406 [extracellular space] <=> R406 [periplasm]

912. Glucuronide R529 diffusion extracellular to periplasm
   Glucuronide R529 [extracellular space] <=> Glucuronide R529 [periplasm]

913. Glucuronate transport in via proton symport Glucuronide R529, periplasmatic
   H+ [periplasm] + Glucuronide R529 [periplasm] => H+ [cytosol] + Glucuronide R529 [cytosol]

914. beta-glucuronidase reaction product export R529, periplasmatic
   R529 [cytosol] => R529 [periplasm]

915. R529 diffusion extracellular to periplasm
   R529 [extracellular space] <=> R529 [periplasm]

916. R788 (Fostamatinib) diffusion extracellular to periplasm
   R788 (Fostamatinib) [extracellular space] <=> R788 (Fostamatinib) [periplasm]

917. regorafenib-N-?î?Ö-glucuronide diffusion extracellular to periplasm
   regorafenib-N-ß-glucuronide [extracellular space] <=> regorafenib-N-ß-glucuronide [periplasm]

918. Glucuronate transport in via proton symport regorafenib-glucuronide, periplasmatic
   H+ [periplasm] + regorafenib-N-ß-glucuronide [periplasm] => H+ [cytosol] + regorafenib-N-ß-glucuronide [cytosol]

919. beta-glucuronidase reaction product export regorafenib, periplasmatic
   Regorafenib [cytosol] => Regorafenib [periplasm]

920. Regorafenib diffusion extracellular to periplasm
   Regorafenib [extracellular space] <=> Regorafenib [periplasm]

921. Repaglinide Acyl-Beta-D-Glucuronide diffusion extracellular to periplasm
   Repaglinide Acyl-Beta-D-Glucuronide [extracellular space] <=> Repaglinide Acyl-Beta-D-Glucuronide [periplasm]

922. Glucuronate transport in via proton symport Repaglinide Acyl-Beta-D-Glucuronide, periplasmatic
   H+ [periplasm] + Repaglinide Acyl-Beta-D-Glucuronide [periplasm] => H+ [cytosol] + Repaglinide Acyl-Beta-D-Glucuronide [cytosol]

923. beta-glucuronidase reaction product export Repaglinide, periplasmatic
   Repaglinide [cytosol] => Repaglinide [periplasm]

924. Repaglinide diffusion extracellular to periplasm
   Repaglinide [extracellular space] <=> Repaglinide [periplasm]

925. Riboflavin diffusion extracellular to periplasm
   Riboflavin [extracellular space] <=> Riboflavin [periplasm]

926. riboflavin transport in via proton symport reversible, periplasmatic
   H+ [periplasm] + Riboflavin [periplasm] <=> H+ [cytosol] + Riboflavin [cytosol]

927. D-ribose diffusion extracellular to periplasm
   D-ribose [extracellular space] <=> D-ribose [periplasm]

928. D-ribose transport via ABC system, periplasmatic, EC 3.6.3.17
   ATP [cytosol] + H2O [cytosol] + D-ribose [periplasm] => ADP [cytosol] + H+ [cytosol] + phosphate [cytosol] + D-ribose [cytosol]

929. D-ribose transport out via ABC system, periplasmatic
   ATP [cytosol] + H2O [cytosol] + D-ribose [cytosol] => ADP [cytosol] + H+ [cytosol] + phosphate [cytosol] + D-ribose [periplasm]

930. L-Rhamnose diffusion extracellular to periplasm
   L-Rhamnose [extracellular space] <=> L-Rhamnose [periplasm]

931. L-rhamnose transport via proton symport, periplasmatic
   H+ [periplasm] + L-Rhamnose [periplasm] <=> H+ [cytosol] + L-Rhamnose [cytosol]